Arginine and proline metabolism in Escherichia coli Envira 10 1
Subsystem of AGORA2 Escherichia coli Envira 10 1, a genome-scale metabolic model of Escherichia coli Envira 10 1, version 2.01. It holds 44 reactions and 66 genes.

1. 1-Pyrroline-4-hydroxy-2-carboxylate aminohydrolase (decyclizing), EC 3.5.4.22
   1-Pyrroline-4-hydroxy-2-carboxylate + H2O + H+ <-> 2,5-Dioxopentanoate + Ammonium  (cytosol)
   Genes: ECENVIRA101_RS05050
   MetaNetX MNXR93752

2. 5-deoxyadenosine nuclosidase
   5-Deoxyadenosine + H2O -> 5-deoxyribose + Adenine  (cytosol)

3. Trans-aconitate methyltransferase, EC 2.1.1.144
   trans-Aconitate + S-Adenosyl-L-methionine -> E-3-carboxy-2-pentenedioate 6-methyl ester + S-Adenosyl-L-homocysteine  (cytosol)
   Genes: WP_001286555.1 or ECENVIRA101_RS03780
   MetaNetX MNXR441

4. S-Adenosyl-L-methionine:[myelin-basic-protein]-arginine N-omega methyltransferase
   S-Adenosyl-L-methionine + [Myeline basic protein] L-arginine <-> S-Adenosyl-L-homocysteine + H+ + [Myeline basic protein] N(omega)-methyl-L-arginine  (cytosol)
   Genes: WP_000096010.1

5. acetylornithine transaminase, EC 2.6.1.11
   N(2)-acetyl-L-ornithine + 2-Oxoglutarate <-> 2-acetamido-5-oxopentanoate + L-glutamate  (cytosol)
   Genes: 1115998.3.2267_7.peg
   MetaNetX MNXR30610

6. glutamate 5-kinase, EC 2.7.2.11
   ATP + L-glutamate -> ADP + L-Glutamate 5-phosphate  (cytosol)
   Genes: 1115998.3.841.peg
   MetaNetX MNXR32778

7. Glutamate-5-semialdehyde dehydrogenase, reversible, EC 1.2.1.41
   L-Glutamate 5-phosphate + H+ + NADPH <-> L-Glutamate 5-semialdehyde + NADP+ + phosphate  (cytosol)
   Genes: 1115998.3.842.peg
   MetaNetX MNXR2454

8. ornithine transacetylase, EC 2.3.1.35
   N(2)-acetyl-L-ornithine + L-glutamate <-> N-acetyl-L-glutamate(2-) + Ornithine  (cytosol)
   Genes: 1115998.3.2266.peg
   MetaNetX MNXR32051

9. acetylglutamate kinase, EC 2.7.2.8
   N-acetyl-L-glutamate(2-) + ATP -> N-acetyl-L-gamma-glutamyl phosphate(3-) + ADP  (cytosol)
   Genes: (WP_001355792.1 or ECENVIRA101_RS11275) or (WP_001355792.1 or ECENVIRA101_RS11275)
   MetaNetX MNXR382

10. L-Arginine:glycine amidinotransferase
   4-Aminobutanoate + L-arginine <-> 4-Guanidinobutanoate + Ornithine  (cytosol)
   Genes: WP_000130189.1 or ECENVIRA101_RS02255 or ECENVIRA101_RS16715 or ECENVIRA101_RS06485 or ECENVIRA101_RS11215

11. 4-Guanidinobutanoate amidinohydrolase
   4-Guanidinobutanoate + H2O <-> 4-Aminobutanoate + Urea  (cytosol)
   Genes: WP_001299008.1 or ECENVIRA101_RS04690

12. Adenosylmethionine Decarboxylase, EC 4.1.1.50
   S-Adenosyl-L-methionine + H+ -> S-Adenosylmethioninamine + CO2  (cytosol)
   Genes: ECENVIRA101_RS02830
   Rhea 15984; KEGG R00178; MetaNetX MNXR95455

13. allophanate hydrolase, EC 3.5.1.54
   Allophanate + H2O + 3 H+ -> 2 CO2 + 2 Ammonium  (cytosol)
   Genes: ECENVIRA101_RS05570 and ECENVIRA101_RS05565
   MetaNetX MNXR81667

14. amidase, EC 3.5.1.4
   4-Guanidinobutanamide + H2O -> 4-Guanidinobutanoate + Ammonium  (cytosol)
   Genes: ECENVIRA101_RS03990
   MetaNetX MNXR81677

15. amidase, EC 3.5.1.4
   H2O + 2-Phenylacetamide -> Ammonium + phenylacetate  (cytosol)
   Genes: ECENVIRA101_RS03990
   MetaNetX MNXR81678

16. amidase, EC 3.5.1.4
   Acetamide + H2O -> Acetate + Ammonium  (cytosol)
   Genes: ECENVIRA101_RS03990
   MetaNetX MNXR81680

17. amidase, EC 3.5.1.4
   Acrylamide + H2O -> acrylate + Ammonium  (cytosol)
   Genes: ECENVIRA101_RS03990
   MetaNetX MNXR81681

18. arginine decarboxylase, EC 4.1.1.19
   L-arginine + H+ -> agmatinium(2+) + CO2  (cytosol)
   Genes: ECENVIRA101_RS26185 or ECENVIRA101_RS19275 or (WP_000978647.1 or WP_001295380.1)
   MetaNetX MNXR778

19. agmatinase, EC 3.5.3.11
   agmatinium(2+) + H2O -> Putrescine + Urea  (cytosol)
   Genes: ECENVIRA101_RS19265 or WP_000105566.1
   MetaNetX MNXR558

20. Spermidine:putrescine 4-aminobutyltransferase
   Putrescine + Spermidine <-> trimethylenediaminium + Homospermidine  (cytosol)
   Genes: WP_001352864.1 or ECENVIRA101_RS11170

21. Putrescine:putrescine 4-aminobutyltransferase (ammonia-forming)
   2 Putrescine <-> Homospermidine + Ammonium  (cytosol)
   Genes: WP_001352864.1 or ECENVIRA101_RS11170

22. Putrescine Transaminase, EC 2.6.1.29
   2-Oxoglutarate + Putrescine -> 4-Aminobutanal + L-glutamate  (cytosol)
   Genes: WP_001297164.1 or ECENVIRA101_RS20570
   MetaNetX MNXR32288

23. Arginine racemase
   L-arginine <-> D-arginine  (cytosol)
   Genes: ECENVIRA101_RS16190 or ECENVIRA101_RS25025

24. Arginine succinyltransferase, EC 2.3.1.109
   L-arginine + Succinyl-CoA -> CoA + H+ + N2-Succinyl-L-arginine  (cytosol)
   Genes: ECENVIRA101_RS12885 or WP_000989414.1
   MetaNetX MNXR879

25. Succinylarginine dihydrolase, EC 2.6.1.69
   2 H2O + 2 H+ + N2-Succinyl-L-arginine -> CO2 + 2 Ammonium + N2-Succinyl-L-ornithine  (cytosol)
   Genes: ECENVIRA101_RS12875 or WP_000995007.1
   MetaNetX MNXR84149

26. Succinylornithine transaminase, EC 2.6.1.81
   2-Oxoglutarate + N2-Succinyl-L-ornithine -> L-glutamate + N2-Succinyl-L-glutamate 5-semialdehyde  (cytosol)
   Genes: ECENVIRA101_RS12890
   MetaNetX MNXR32423

27. Succinylglutamic semialdehyde dehydrogenase, EC 1.2.1.71
   H2O + NAD+ + N2-Succinyl-L-glutamate 5-semialdehyde -> 2 H+ + NADH + N2-Succinyl-L-glutamate  (cytosol)
   Genes: ECENVIRA101_RS12880
   MetaNetX MNXR4831

28. Succinylglutamate desuccinylase, EC 3.5.1.96
   H2O + N2-Succinyl-L-glutamate -> L-glutamate + Succinate  (cytosol)
   Genes: (WP_000368501.1 or ECENVIRA101_RS12870) or (ECENVIRA101_RS12870 or WP_000368501.1)
   MetaNetX MNXR32394

29. Carbamate kinase
   ATP + CO2 + Ammonium -> ADP + Carbamoyl phosphate + 2 H+  (cytosol)
   Genes: ECENVIRA101_RS04600 or WP_000661649.1 or WP_000855388.1 or ECENVIRA101_RS10335

30. N-acetylornithine carbamoyltransferase, EC 2.1.3.9
   N(2)-acetyl-L-ornithine + Carbamoyl phosphate -> N-Acetyl-L-citrulline + phosphate  (cytosol)
   Genes: ECENVIRA101_RS19220 or WP_000098614.1 or ECENVIRA101_RS16720 or WP_000087280.1
   MetaNetX MNXR8742

31. Creatinine iminohydrolase
   creatinine + H2O + H+ <-> N-Methylhydantoin + Ammonium  (cytosol)
   Genes: WP_001176295.1 or ECENVIRA101_RS09450

32. L-Erythro-4-Hydroxyglutamate:2-Oxoglutarate Aminotransferase, EC 2.6.1.1
   2-Oxoglutarate + erythro-4-hydroxy-L-glutamate(1-) -> 4-hydroxy-2-oxoglutarate(2-) + L-glutamate  (cytosol)
   Genes: WP_000462687.1 or ECENVIRA101_RS07035
   MetaNetX MNXR33771

33. 2-dehydro-3-deoxy-phosphogluconate aldolase, EC 4.1.2.14
   4-hydroxy-2-oxoglutarate(2-) <-> glyoxylate + Pyruvate  (cytosol)
   Genes: (ECENVIRA101_RS13455 and (ECENVIRA101_RS13455 or ECENVIRA101_RS19230)) or (ECENVIRA101_RS13455 or ECENVIRA101_RS19230)
   MetaNetX MNXR1487

34. gamma-glutamyl-gamma aminobutyric acid dehydrogenase, EC 1.2.1.-
   gamma-glutamyl-gamma-butyraldehyde + H2O + NADP+ <-> gamma-glutamyl-gamma aminobutyric acid + 2 H+ + NADPH  (cytosol)
   Genes: ECENVIRA101_RS09585 or (WP_001289162.1 or WP_000799956.1 or ECENVIRA101_RS22345)
   MetaNetX MNXR2598

35. Gamma-glutamyl-gamma aminobutyric acid dehydrogenase, NAD, EC 1.2.1.-
   gamma-glutamyl-gamma-butyraldehyde + H2O + NAD+ <-> gamma-glutamyl-gamma aminobutyric acid + 2 H+ + NADH  (cytosol)
   Genes: ECENVIRA101_RS09585 or (WP_001289162.1 or ECENVIRA101_RS22345 or WP_000799956.1)
   MetaNetX MNXR85589

36. methylthioadenosine nucleosidase, EC 3.2.2.16
   5-Methylthioadenosine + H2O -> 5-Methylthio-D-ribose + Adenine  (cytosol)
   Genes: ECENVIRA101_RS03030 and ECENVIRA101_RS03030
   MetaNetX MNXR3638

37. L-ProlineNADP+ 5-oxidoreductase, EC 1.5.1.2
   NADP+ + L-proline <-> 1-Pyrroline-5-carboxylate + 2 H+ + NADPH  (cytosol)
   Genes: ECENVIRA101_RS04905 or WP_001295331.1
   MetaNetX MNXR7299

38. L-ProlineNAD+ 5-Oxidoreductase, EC 1.5.1.2, 1.5.99.8
   NAD+ + L-proline -> 1-Pyrroline-5-carboxylate + 2 H+ + NADH  (cytosol)
   Genes: ECENVIRA101_RS04905 or WP_001295331.1
   Rhea 14108; KEGG R01248; MetaNetX MNXR102303

39. Proline Dehydrogenase, EC 1.5.-.-, 1.5.99.8
   FAD + L-proline -> 1-Pyrroline-5-carboxylate + FADH2 + H+  (cytosol)
   Genes: ECENVIRA101_RS07490
   KEGG R10507; MetaNetX MNXR103187

40. Proline dehydrogenase (trans-4-Hydroxy-L-proline), EC 1.5.99.8
   trans-4-hydroxy-L-proline + FAD <-> L-1-Pyrroline-3-hydroxy-5-carboxylate + FADH2 + H+  (cytosol)
   Genes: ECENVIRA101_RS07490
   MetaNetX MNXR85051

41. Glutathionylspermidine amidase, EC 3.5.1.78
   Glutathionylspermidine + H2O -> Reduced glutathione + Spermidine  (cytosol)
   Genes: ECENVIRA101_RS20140
   MetaNetX MNXR2822

42. Glutathionylspermidine synthetase, EC 6.3.1.8
   ATP + Reduced glutathione + Spermidine -> ADP + Glutathionylspermidine + H+ + phosphate  (cytosol)
   Genes: ECENVIRA101_RS20140
   MetaNetX MNXR2823

43. Spermidine acetyltransferase, EC 2.3.1.57
   Acetyl-CoA + Spermidine -> N(1)-acetylspermidinium(2+) + CoA + H+  (cytosol)
   Genes: ECENVIRA101_RS12020 or WP_001138581.1
   MetaNetX MNXR104491

44. Spermidine acetyltransferase (N8), EC 2.3.1.57, 2.6.1.29
   Acetyl-CoA + Spermidine -> CoA + H+ + N(8)-acetylspermidinium(2+)  (cytosol)
   Genes: ECENVIRA101_RS12020 or WP_001138581.1
   MetaNetX MNXR104492

Genes: ECENVIRA101_RS05050, WP_001299008.1, ECENVIRA101_RS04690, WP_001355792.1, ECENVIRA101_RS11275, ECENVIRA101_RS19220, WP_000098614.1, ECENVIRA101_RS16720, WP_000087280.1, WP_001286555.1, ECENVIRA101_RS03780, 1115998.3.2267_7.peg, ECENVIRA101_RS02830, ECENVIRA101_RS19265, WP_000105566.1, ECENVIRA101_RS05570, ECENVIRA101_RS05565, ECENVIRA101_RS03990, WP_000130189.1, ECENVIRA101_RS02255, ECENVIRA101_RS16715, ECENVIRA101_RS06485, ECENVIRA101_RS11215, ECENVIRA101_RS26185, ECENVIRA101_RS19275, WP_000978647.1, WP_001295380.1, ECENVIRA101_RS16190, ECENVIRA101_RS25025, ECENVIRA101_RS12885, WP_000989414.1, ECENVIRA101_RS04600, WP_000661649.1, WP_000855388.1, ECENVIRA101_RS10335, WP_001176295.1, ECENVIRA101_RS09450, ECENVIRA101_RS13455, ECENVIRA101_RS19230, WP_000462687.1, ECENVIRA101_RS07035, 1115998.3.842.peg, ECENVIRA101_RS09585, WP_001289162.1, WP_000799956.1, ECENVIRA101_RS22345, 1115998.3.841.peg, ECENVIRA101_RS20140, WP_000096010.1, ECENVIRA101_RS03030, 1115998.3.2266.peg, ECENVIRA101_RS04905, WP_001295331.1, ECENVIRA101_RS07490, WP_001352864.1, ECENVIRA101_RS11170, WP_001297164.1, ECENVIRA101_RS20570, ECENVIRA101_RS12875, WP_000995007.1, WP_000368501.1, ECENVIRA101_RS12870, ECENVIRA101_RS12880, ECENVIRA101_RS12890, ECENVIRA101_RS12020, WP_001138581.1